De Novo Triacylglycerol Biosynthesis TG(a-21:0/i-21:0/12:0) (PW148312)

Organism: Mus musculus
Category: Metabolic
Propagated by homology from PW039553

Summary
A triglyceride (TG, triacylglycerol, TAG, or triacylglyceride) is an ester derived from glycerol and three fatty acids. Triglycerides are the main constituents of body fat in humans and other animals, as well as vegetable fat. They are also present in the blood to enable the bidirectional transference of adipose fat and blood glucose from the liver, and are a major component of human skin oils. (Wikipedia) De novo biosynthesis of triglycerides is also known as the phosphatidic acid pathway, and it is mainly associated with the liver and adipose tissue. All membrane-localized enzymes are coloured dark green in the image. First, dihydroxyacetone phosphate (or glycerone phosphate) from glycolysis is used by the cytosolic enzyme glycerol-3-phosphate dehydrogenase [NAD(+)] to synthesize sn-glycerol 3-phosphate. Second, the mitochondrial outer membrane enzyme glycerol-3-phosphate acyltransferase esterifies an acyl-group to the sn-1 position of sn-glycerol 3-phosphate to form 1-acyl-sn-glycerol 3-phosphate (lysophosphatidic acid or LPA). The next three steps are localized to the endoplasmic reticulum membrane. The enzyme 1-acyl-sn-glycerol-3-phosphate acyltransferase converts LPA into phosphatidic acid (1,2-diacyl-sn-glycerol 3-phosphate) by esterifying an acyl-group to the sn-2 position of the glycerol backbone. Next, magnesium-dependent phosphatidate phosphatase catalyzes the conversion of phosphatidic acid into diacylglycerol. Last, the enzyme diacylglycerol O-acyltransferase synthesizes triacylglycerol from diacylglycerol and a fatty acyl-CoA.

Reactions among these elements
1. Dihydroxyacetone phosphate + NADH => Glycerol 3-phosphate + NAD; enzyme: Glycerol-3-phosphate dehydrogenase [NAD(+)], cytoplasmic (Gpd1)
2. Anteisoheneicosanoyl-CoA + Glycerol 3-phosphate => Coenzyme A + LysoPA(a-21:0/0:0); enzyme: Glycerol-3-phosphate acyltransferase (Gpam)
3. LysoPA(a-21:0/0:0) + Isoheneicosanoyl-CoA => Coenzyme A + PA(a-21:0/i-21:0); enzyme: 1-Acyl-sn-glycerol-3-phosphate acyltransferase (Agpat2)
4. PA(a-21:0/i-21:0) + Water => DG(a-21:0/i-21:0/0:0) + Phosphate; enzyme: Phosphatidate phosphatase (Lpin1)
5. DG(a-21:0/i-21:0/0:0) + Lauroyl-CoA => TG(a-21:0/i-21:0/12:0) + Coenzyme A; enzyme: Diacylglycerol O-acyltransferase

Proteins
Glycerol-3-phosphate dehydrogenase [NAD(+)], cytoplasmic (Gpd1, P13707)

Metabolites
Anteisoheneicosanoyl-CoA; Coenzyme A; DG(a-21:0/i-21:0/0:0); Dihydroxyacetone phosphate; Glycerol 3-phosphate; Hydrogen Ion; Isoheneicosanoyl-CoA; Lauroyl-CoA; LysoPA(a-21:0/0:0); NAD; NADH; PA(a-21:0/i-21:0); Phosphate; TG(a-21:0/i-21:0/12:0); Water